Lysine Biosynthesis DAP Pathway in Chlamydia trachomatis
Subsystem of Chlamydia_trachomatis_D/UW-3/CX_SEED_model (yw595/SEED), a genome-scale metabolic model of Chlamydia trachomatis. It holds 4 reactions and 4 genes.
The model file names no subsystems; reactions are grouped by the subsystem or pathway that their identifiers have in BiGG, VMH, KEGG or MetaCyc, so a group may be only a fragment of its pathway.

1. LL-2,6-Diaminoheptanedioate 2-epimerase (rxn01974), EC 5.1.1.7
   LL-2,6-Diaminopimelate <=> meso-2,6-Diaminopimelate  (cytosol)
   Genes: peg.440

2. L-Aspartate-4-semialdehyde hydro-lyase (adding pyruvate and (rxn01644), EC 4.2.1.52
   Pyruvate + L-Aspartate4-semialdehyde => 2 H2O + H+ + Dihydrodipicolinate  (cytosol)
   Genes: peg.368

3. 2,3,4,5-Tetrahydrodipicolinate:NADP+ oxidoreductase (rxn02929), EC 1.3.1.26
   NADP + tetrahydrodipicolinate <=> NADPH + H+ + Dihydrodipicolinate  (cytosol)
   Genes: peg.371

4. LL-2,6-diaminoheptanedioate:2-oxoglutarate aminotransferase (rxn07441), EC 2.6.1.83
   2-Oxoglutarate + LL-2,6-Diaminopimelate => H2O + L-Glutamate + H+ + tetrahydrodipicolinate  (cytosol)
   Genes: peg.398

Genes: peg.371, peg.440, peg.368, peg.398